AGORA 1.03 Butyrivibrio fibrisolvens 16/4: Vitamin B12 metabolism
Organism: Butyrivibrio fibrisolvens 16/4
31 reactions and 20 genes.

1. Cobinamide adenyltransferase (CBIAT), EC 2.5.1.17
   ATP + Cobinamide + proton ⇌ Adenosyl cobinamide + triphosphate(5-)  (cytosol)
   Genes: 657324.3.peg.569

2. Adenosyl cobinamide kinase (ADOCBIK), EC 2.7.1.156
   Adenosyl cobinamide + ATP → Adenosyl cobinamide phosphate + ADP + proton  (cytosol)
   Genes: 657324.3.peg.1363

3. Adenosyl cobinamide phosphate guanyltransferase (ACBIPGT), EC 2.7.7.62
   Adenosyl cobinamide phosphate + GTP + proton → Adenosine-GDP-cobinamide + Diphosphate  (cytosol)
   Genes: 657324.3.peg.1363

4. Adenosylcobalamin 5-phosphate synthase (ADOCBLS), EC 2.7.8.26
   Adenosine-GDP-cobinamide + N1-(alpha-D-ribosyl)-5,6-dimethylbenzimidazole → Adenosylcobalamin + GMP + proton  (cytosol)
   Genes: 657324.3.peg.1365 and 657324.3.peg.1366

5. cob(I)alamin adenosyltransferase (CBLAT), EC 2.5.1.17
   ATP + Cob(I)alamin + proton ⇌ Adenosylcobalamin + triphosphate(5-)  (cytosol)
   Genes: 657324.3.peg.569

6. Adenosyl cobinamide kinase (GTP) (ADOCBIK2)
   Adenosyl cobinamide + GTP → Adenosyl cobinamide phosphate + GDP + proton  (cytosol)
   Genes: 657324.3.peg.1363

7. precorrin-3B C17-methyltransferase (PC17M), EC 2.1.1.131
   S-Adenosyl-L-methionine + Precorrin 3B → S-Adenosyl-L-homocysteine + 3 proton + Precorrin 4  (cytosol)
   Genes: 657324.3.peg.1356

8. precorrin-4 C11-methyltransferase (PC11M), EC 2.1.1.133
   S-Adenosyl-L-methionine + Precorrin 4 → S-Adenosyl-L-homocysteine + proton + Precorrin 5  (cytosol)
   Genes: 657324.3.peg.1353

9. precorrin-6A reductase (PC6AR), EC 1.3.1.54
   proton + Nicotinamide adenine dinucleotide phosphate - reduced + Precorrin 6A → Nicotinamide adenine dinucleotide phosphate + Precorrin 6B  (cytosol)
   Genes: 657324.3.peg.1357

10. precorrin-6Y C5,15-methyltransferase (decarboxylating) (PC6YM), EC 2.1.1.132
   2 S-Adenosyl-L-methionine + Precorrin 6B → 2 S-Adenosyl-L-homocysteine + carbon dioxide + 2 proton + Precorrin 8  (cytosol)
   Genes: 657324.3.peg.1359 or 657324.3.peg.1359

11. precorrin-8X methylmutase (PC8XM), EC 5.4.99.61
   proton + Precorrin 8 → Hydrogenobyrinate  (cytosol)
   Genes: 657324.3.peg.1350

12. Hydrogenobyrinate  <=> Hydrogenobyrinate a,c diamide (R05224)
   2 ATP + 2 L-glutamine + Water + Hydrogenobyrinate → 2 ADP + 2 L-glutamate(1-) + proton + Hydrogenobyrinate a,c diamide + Diphosphate  (cytosol)
   Genes: 657324.3.peg.1361

13. alpha-ribazole 5-phosphate phosphatase (RZ5PP), EC 3.1.3.73
   N1-(5-Phospho-alpha-D-ribosyl)-5,6-dimethylbenzimidazole + Water → hydrogenphosphate + N1-(alpha-D-ribosyl)-5,6-dimethylbenzimidazole  (cytosol)
   Genes: 657324.3.peg.1368

14. threonine-phosphate decarboxylase (THRPD)
   proton + L-Threonine O-3-phosphate → D-1-Aminopropan-2-ol O-phosphate + carbon dioxide  (cytosol)
   Genes: 657324.3.peg.1370 or 657324.3.peg.1550

15. adenosylcobinamide-phosphate synthase (ADCPS2), EC 6.3.1.10
   adenosyl-cobyric acid + D-1-Aminopropan-2-ol O-phosphate + ATP → Adenosyl cobinamide phosphate + ADP + proton + hydrogenphosphate  (cytosol)
   Genes: 657324.3.peg.1369

16. uroporphyrinogen methyltransferase (UPP3MT), EC 2.1.1.107
   2 S-Adenosyl-L-methionine + Uroporphyrinogen III → 2 S-Adenosyl-L-homocysteine + dihydrosirohydrochlorin + proton  (cytosol)
   Genes: 657324.3.peg.1006

17. precorrin-2 C20-methyltransferase (PC20M), EC 2.1.1.130
   S-Adenosyl-L-methionine + dihydrosirohydrochlorin → S-Adenosyl-L-homocysteine + proton + Precorrin 3 A  (cytosol)
   Genes: 657324.3.peg.2060

18. sirohydrochlorin dehydrogenase (NAD) (SHCHD2), EC 1.3.1.76
   dihydrosirohydrochlorin + Nicotinamide adenine dinucleotide → proton + Nicotinamide adenine dinucleotide - reduced + sirohydrochlorin  (cytosol)
   Genes: 657324.3.peg.1006

19. sirohydrochlorin cobaltochelatase, irreversible (SHCHCC2)
   Co2+ + sirohydrochlorin → cobalt-precorrin 2 + proton  (cytosol)
   Genes: 657324.3.peg.1344 and 657324.3.peg.1345

20. precorrin-2 C20-methyltransferase (CPC2MT), EC 2.1.1.151
   S-Adenosyl-L-methionine + cobalt-precorrin 2 → S-Adenosyl-L-homocysteine + cobalt-precorrin 3 + proton  (cytosol)
   Genes: 657324.3.peg.2060

21. precorrin-3B C17-methyltransferase (CPC3MT), EC 2.1.1.131
   S-Adenosyl-L-methionine + cobalt-precorrin 3 → S-Adenosyl-L-homocysteine + cobalt-precorrin 4  (cytosol)
   Genes: 657324.3.peg.1356

22. precorrin-4 C11-methyltransferase (CPC4MT), EC 2.1.1.133
   S-Adenosyl-L-methionine + cobalt-precorrin 4 → S-Adenosyl-L-homocysteine + cobalt-precorrin 5 + proton  (cytosol)
   Genes: 657324.3.peg.1353

23. precorrin-5 C1-methyltransferase (CPC5MT), EC 2.1.1.-
   S-Adenosyl-L-methionine + cobalt-precorrin 5 + Water → acetaldehyde + S-Adenosyl-L-homocysteine + cobalt-precorrin 6 + proton  (cytosol)
   Genes: 657324.3.peg.1351

24. precorrin-6A reductase (CPC6R), EC 1.3.1.54
   cobalt-precorrin 6 + proton + Nicotinamide adenine dinucleotide phosphate - reduced → cobalt-dihydro-precorrin 6 + Nicotinamide adenine dinucleotide phosphate  (cytosol)
   Genes: 657324.3.peg.1357

25. precorrin-6Y C5,15-methyltransferase (decarboxylating) (CPC6MT), EC 2.1.1.132
   2 S-Adenosyl-L-methionine + cobalt-dihydro-precorrin 6 → 2 S-Adenosyl-L-homocysteine + carbon dioxide + cobalt-precorrin 8 + proton  (cytosol)
   Genes: 657324.3.peg.1359

26. precorrin-8X methylmutase (CPC8MM), EC 5.4.99.60
   cobalt-precorrin 8 ⇌ Cobyrinate  (cytosol)
   Genes: 657324.3.peg.1350

27. Cob(II)yrinate a,c-diamide synthase (glutamine-hydrolysing) (CYRDAS)
   2 ATP + Cobyrinate + 2 L-glutamine + Water → 2 ADP + Cob(II)yrinate a,c diamide + 2 L-glutamate(1-) + proton + Diphosphate  (cytosol)
   Genes: 657324.3.peg.1361

28. cob(II)yrinic acid a,c-diamide reductase (CYRDAR)
   2 Cob(II)yrinate a,c diamide + Nicotinamide adenine dinucleotide - reduced → 2 Cob(I)yrinate a,c diamide + proton + Nicotinamide adenine dinucleotide  (cytosol)
   Genes: 657324.3.peg.1361

29. cob(I)yrinic acid a,c-diamide adenosyltransferase (CYRDAAT), EC 2.5.1.17
   ATP + Cob(I)yrinate a,c diamide + proton → Adenosyl cobyrinate diamide + triphosphate(5-)  (cytosol)
   Genes: 657324.3.peg.569

30. adenosylcobyric acid synthase (glutamine-hydrolysing) (ADCYRS), EC 6.3.5.10
   Adenosyl cobyrinate diamide + 4 ATP + 4 L-glutamine + 4 Water → adenosyl-cobyric acid + 4 ADP + 4 L-glutamate(1-) + 4 proton + 4 hydrogenphosphate  (cytosol)
   Genes: 657324.3.peg.1352

31. adenosylcobinamide-phosphate synthase (ADCPS1), EC 6.3.1.10
   adenosyl-cobyric acid + 1-Aminopropan-2-ol + ATP → Adenosyl cobinamide + ADP + proton + hydrogenphosphate  (cytosol)
   Genes: 657324.3.peg.1369

Genes: 657324.3.peg.1363, 657324.3.peg.1369, 657324.3.peg.1352, 657324.3.peg.1365, 657324.3.peg.1366, 657324.3.peg.569, 657324.3.peg.2060, 657324.3.peg.1356, 657324.3.peg.1353, 657324.3.peg.1351, 657324.3.peg.1359, 657324.3.peg.1357, 657324.3.peg.1350, 657324.3.peg.1361, 657324.3.peg.1368, 657324.3.peg.1344, 657324.3.peg.1345, 657324.3.peg.1006, 657324.3.peg.1370, 657324.3.peg.1550